Transport, Inner Membrane in Burkholderia gladioli
Subsystem of Burkholderia.gladioli_8_model (LanCong07/maize), a genome-scale metabolic model of Burkholderia gladioli. It holds 67 reactions and 11 genes.
The model file names no subsystems; reactions are grouped by the subsystem or pathway that their identifiers have in BiGG, VMH, KEGG or MetaCyc, so a group may be only a fragment of its pathway.

1. H+/Isovalerate symport (periplasm) (3MBt2pp)
   3-Methylbutanoic acid [periplasm] + H+ [periplasm] -> 3-Methylbutanoic acid [cytosol] + H+ [cytosol]
   Genes: bin1_SPAdes_re_assembly_contigs_fa_27

2. Na+/Isovalerate symport (periplasm) (3MBt4pp)
   3-Methylbutanoic acid [periplasm] + Sodium [periplasm] -> 3-Methylbutanoic acid [cytosol] + Sodium [cytosol]
   Genes: bin1_SPAdes_re_assembly_contigs_fa_27

3. 6 Hydroxy Nicotinic acid transport via proton symport  periplasm (6HNACt1pp)
   6-Hydroxynicotinate [periplasm] + H+ [periplasm] -> 6-Hydroxynicotinate [cytosol] + H+ [cytosol]
   Genes: bin1_SPAdes_re_assembly_contigs_fa_78

4. Acetoacetate transport via proton symport  (periplasm) (ACACt2pp)
   Acetoacetate [periplasm] + H+ [periplasm] -> Acetoacetate [cytosol] + H+ [cytosol]
   Genes: bin1_SPAdes_re_assembly_contigs_fa_82

5. Acetate reversible transport via proton symport (periplasm) (ACt2rpp)
   Acetate [periplasm] + H+ [periplasm] -> Acetate [cytosol] + H+ [cytosol]
   Genes: bin1_SPAdes_re_assembly_contigs_fa_27

6. Na+/Acetate symport (periplasm) (ACt4pp)
   Acetate [periplasm] + Sodium [periplasm] -> Acetate [cytosol] + Sodium [cytosol]
   Genes: bin1_SPAdes_re_assembly_contigs_fa_27

7. D-alanyl-D-alanine (DalaDala) transport via ABC system (periplasm) (ALAALAabcpp)
   D-Alanyl-D-alanine [periplasm] + ATP [cytosol] + H2O [cytosol] -> ADP [cytosol] + D-Alanyl-D-alanine [cytosol] + H+ [cytosol] + Phosphate [cytosol]

8. L-arginine transport via ABC system (periplasm) (ARGabcpp), EC 3.6.3.21
   L-Arginine [periplasm] + ATP [cytosol] + H2O [cytosol] -> ADP [cytosol] + L-Arginine [cytosol] + H+ [cytosol] + Phosphate [cytosol]
   Genes: bin1_SPAdes_re_assembly_contigs_fa_30

9. L-aspartate transport via ABC system (periplasm) (ASPabcpp), EC 3.6.3.21
   L-Aspartate [periplasm] + ATP [cytosol] + H2O [cytosol] -> ADP [cytosol] + L-Aspartate [cytosol] + H+ [cytosol] + Phosphate [cytosol]
   Genes: bin1_SPAdes_re_assembly_contigs_fa_30

10. Butyrate transport via proton symport, reversible (periplasm) (BUTt2rpp)
   Butyrate (n-C4:0) [periplasm] + H+ [periplasm] -> Butyrate (n-C4:0) [cytosol] + H+ [cytosol]
   Genes: bin1_SPAdes_re_assembly_contigs_fa_27 or bin1_SPAdes_re_assembly_contigs_fa_82

11. Butyrate transport via sodium symport (periplasm) (BUTt4pp)
   Butyrate (n-C4:0) [periplasm] + Sodium [periplasm] -> Butyrate (n-C4:0) [cytosol] + Sodium [cytosol]
   Genes: bin1_SPAdes_re_assembly_contigs_fa_27

12. Cinnamic acid transport  diffusion  periplasm (CINNMtpp)
   Trans-Cinnamate [cytosol] <-> Trans-Cinnamate [periplasm]

13. Chloramphenicol transport via diffusion  periplasm to cytosol (CMt2ppi)
   Chloramphenicol [periplasm] -> Chloramphenicol [cytosol]

14. CO2 transporter via diffusion (periplasm) (CO2tpp)
   CO2 [periplasm] <-> CO2 [cytosol]
   Genes: none (spontaneous)

15. Creatine transport via proton symport  reversible  periplasm (CREATtpp)
   Creatine cytosol [periplasm] + H+ [periplasm] -> Creatine cytosol [cytosol] + H+ [cytosol]

16. Cretinine transport via proton symport  reversible  periplasm (CRTNtpp)
   Creatinine [periplasm] + H+ [periplasm] -> Creatinine [cytosol] + H+ [cytosol]

17. D-alanine transport via ABC peptide transporter (DALAabcpp)
   D-Alanine [periplasm] + ATP [cytosol] + H2O [cytosol] -> ADP [cytosol] + D-Alanine [cytosol] + H+ [cytosol] + Phosphate [cytosol]

18. M-diaminopimelic acid ABC transport (periplasm) (DAPabcpp)
   Meso-2,6-Diaminoheptanedioate [periplasm] + ATP [cytosol] + H2O [cytosol] -> Meso-2,6-Diaminoheptanedioate [cytosol] + ADP [cytosol] + H+ [cytosol] + Phosphate [cytosol]

19. FMN transporter, periplasm (FMNt)
   FMN C17H19N4O9P [cytosol] -> FMN C17H19N4O9P [periplasm]

20. L-fucose transport via proton symport (periplasm) (FUCtpp)
   L-Fucose [periplasm] + H+ [periplasm] -> L-Fucose [cytosol] + H+ [cytosol]
   Genes: bin1_SPAdes_re_assembly_contigs_fa_41

21. D-galactarte transport via proton symport, reversible (periplasm) (GALCTt2rpp)
   D-Galactarate [periplasm] + H+ [periplasm] -> D-Galactarate [cytosol] + H+ [cytosol]
   Genes: bin1_SPAdes_re_assembly_contigs_fa_94

22. D-glucarate transport via proton symport, reversible (periplasm) (GLCRt2rpp)
   D-Glucarate [periplasm] + H+ [periplasm] -> D-Glucarate [cytosol] + H+ [cytosol]
   Genes: bin1_SPAdes_re_assembly_contigs_fa_94

23. L-glutamine transport via ABC system (periplasm) (GLNabcpp), EC 3.6.3.21
   ATP [cytosol] + L-Glutamine [periplasm] + H2O [cytosol] -> ADP [cytosol] + L-Glutamine [cytosol] + H+ [cytosol] + Phosphate [cytosol]
   Genes: bin1_SPAdes_re_assembly_contigs_fa_30

24. L-glutamate transport via ABC system (periplasm) (GLUabcpp), EC 3.6.3.21
   ATP [cytosol] + L-Glutamate [periplasm] + H2O [cytosol] -> ADP [cytosol] + L-Glutamate [cytosol] + H+ [cytosol] + Phosphate [cytosol]
   Genes: bin1_SPAdes_re_assembly_contigs_fa_30

25. Glycine transport via facillitated diffusion (GLYtpp)
   Glycine [cytosol] <-> Glycine [periplasm]

26. H2O transport via diffusion (periplasm) (H2Otpp)
   H2O [periplasm] <-> H2O [cytosol]
   Genes: none (spontaneous)

27. Hexanoate transport via proton symport, reversible (periplasm) (HEXt2rpp)
   H+ [periplasm] + Hexanoate (n-C6:0) [periplasm] -> H+ [cytosol] + Hexanoate (n-C6:0) [cytosol]
   Genes: bin1_SPAdes_re_assembly_contigs_fa_82

28. L-histidine transport via ABC system (periplasm) (HISabcpp), EC 3.6.3.21
   ATP [cytosol] + H2O [cytosol] + L-Histidine [periplasm] -> ADP [cytosol] + H+ [cytosol] + L-Histidine [cytosol] + Phosphate [cytosol]
   Genes: bin1_SPAdes_re_assembly_contigs_fa_30

29. L-histidine reversible transport via proton symport (periplasm) (HISt2rpp)
   H+ [periplasm] + L-Histidine [periplasm] -> H+ [cytosol] + L-Histidine [cytosol]
   Genes: bin1_SPAdes_re_assembly_contigs_fa_93

30. L-isoleucine transport via ABC system (periplasm) (ILEabcpp)
   ATP [cytosol] + H2O [cytosol] + L-Isoleucine [periplasm] -> ADP [cytosol] + H+ [cytosol] + L-Isoleucine [cytosol] + Phosphate [cytosol]
   Genes: bin1_SPAdes_re_assembly_contigs_fa_30

31. Indole transport via proton symport, irreversible (periplasm) (INDOLEt2pp)
   H+ [periplasm] + Indole [periplasm] -> H+ [cytosol] + Indole [cytosol]
   Genes: bin1_SPAdes_re_assembly_contigs_fa_110

32. Passive diffusion (M_XYLtpp)
   M-Xylene [periplasm] <-> M-Xylene [cytosol]

33. Nicotinic acid transport via proton symport  periplasm (NACt1pp)
   H+ [periplasm] + Nicotinate [periplasm] -> H+ [cytosol] + Nicotinate [cytosol]
   Genes: bin1_SPAdes_re_assembly_contigs_fa_78

34. Propanal transport via channel (periplasm) (PPALtpp)
   Propanal [cytosol] <-> Propanal [periplasm]

35. H+/Propionate symporter (periplasm) (PPAt2pp)
   H+ [periplasm] + Propionate (n-C3:0) [periplasm] -> H+ [cytosol] + Propionate (n-C3:0) [cytosol]
   Genes: bin1_SPAdes_re_assembly_contigs_fa_27

36. Na+/Propionate symporter (periplasm) (PPAt4pp)
   Sodium [periplasm] + Propionate (n-C3:0) [periplasm] -> Sodium [cytosol] + Propionate (n-C3:0) [cytosol]
   Genes: bin1_SPAdes_re_assembly_contigs_fa_27

37. L-proline transport via ABC system (periplasm) (PROabcpp)
   ATP [cytosol] + H2O [cytosol] + L-Proline [periplasm] -> ADP [cytosol] + H+ [cytosol] + Phosphate [cytosol] + L-Proline [cytosol]
   Genes: bin1_SPAdes_re_assembly_contigs_fa_30

38. Pyruvate reversible transport via proton symport (periplasm) (PYRt2rpp)
   H+ [periplasm] + Pyruvate [periplasm] -> H+ [cytosol] + Pyruvate [cytosol]
   Genes: bin1_SPAdes_re_assembly_contigs_fa_27

39. Pyruvate transport via sodium symport (PYRt4pp)
   Sodium [periplasm] + Pyruvate [periplasm] -> Sodium [cytosol] + Pyruvate [cytosol]
   Genes: bin1_SPAdes_re_assembly_contigs_fa_27

40. P methyltoluene passive diffusion (P_XYLtpp)
   P-methyltoluene [periplasm] -> P-methyltoluene [cytosol]

41. R 3 Hydroxy acid transport diffusion C101   periplasm (RHA101tpp)
   3 Hydroxy 4Z decenic acid [periplasm] <-> 3 Hydroxy 4Z decenic acid [cytosol]

42. R 3 Hydroxyphenyl acid transport diffusion C40   periplasm (RHAP40tpp)
   3 Hydroxyphenylbutanoic acid [periplasm] <-> 3 Hydroxyphenylbutanoic acid [cytosol]

43. Shikimate transport in via proton symport (periplasm) (SKMt2pp)
   H+ [periplasm] + Shikimate [periplasm] -> H+ [cytosol] + Shikimate [cytosol]
   Genes: bin1_SPAdes_re_assembly_contigs_fa_89

44. Trinitrotoluene transport via diffusion  periplasm to cytosol  irreversible (TNTtpp)
   2 4 6 Trinitrotoluene [periplasm] -> 2 4 6 Trinitrotoluene [cytosol]

45. Toluene transport via diffusion (TOLtpp)
   Toluene [periplasm] -> Toluene [cytosol]

46. L-tryptophan reversible transport via proton symport (periplasm) (TRPt2rpp)
   H+ [periplasm] + L-Tryptophan [periplasm] -> H+ [cytosol] + L-Tryptophan [cytosol]
   Genes: bin1_SPAdes_re_assembly_contigs_fa_93

47. Tetracycline transport (TTRCYCt2pp)
   H+ [periplasm] + Tetracycline [periplasm] -> H+ [cytosol] + Tetracycline [cytosol]

48. L-valine transport via ABC system (periplasm) (VALabcpp)
   ATP [cytosol] + H2O [cytosol] + L-Valine [periplasm] -> ADP [cytosol] + H+ [cytosol] + Phosphate [cytosol] + L-Valine [cytosol]
   Genes: bin1_SPAdes_re_assembly_contigs_fa_30

49. Vanillinproton symport transport (VNLNpp)
   H+ [periplasm] + Vanillin [periplasm] -> H+ [cytosol] + Vanillin [cytosol]

50. Xanthine transport in via proton symport (periplasm) (XANt2pp)
   H+ [periplasm] + Xanthine [periplasm] -> H+ [cytosol] + Xanthine [cytosol]
   Genes: bin1_SPAdes_re_assembly_contigs_fa_95

51. Xanthine reversible transport (periplasm) (XANtpp)
   Xanthine [periplasm] <-> Xanthine [cytosol]

52. Arsenate reversible transport via symport (periplasm) (ASO4rt2rpp)
   Arsenate [periplasm] + H+ [periplasm] -> Arsenate [cytosol] + H+ [cytosol]
   Genes: bin1_SPAdes_re_assembly_contigs_fa_102

53. Arsenate transporter via sodium antiport (periplasm) (ASO4t4pp)
   Arsenate [cytosol] + Sodium [periplasm] -> Arsenate [periplasm] + Sodium [cytosol]

54. L-cysteine export via ABC system (cytoplasm to periplasm) (CYSabc2pp), EC 3.6.3.21
   ATP [cytosol] + L-Cysteine [cytosol] + H2O [cytosol] -> ADP [cytosol] + L-Cysteine [periplasm] + H+ [cytosol] + Phosphate [cytosol]

55. L-cysteine uptake via ABC system (periplasm) (CYSabcpp), EC 3.6.3.21
   ATP [cytosol] + L-Cysteine [periplasm] + H2O [cytosol] -> ADP [cytosol] + L-Cysteine [cytosol] + H+ [cytosol] + Phosphate [cytosol]
   Genes: bin1_SPAdes_re_assembly_contigs_fa_30

56. L-leucine transport via ABC system (periplasm) (LEUabcpp)
   ATP [cytosol] + H2O [cytosol] + L-Leucine [periplasm] -> ADP [cytosol] + H+ [cytosol] + L-Leucine [cytosol] + Phosphate [cytosol]
   Genes: bin1_SPAdes_re_assembly_contigs_fa_30

57. L-leucine transport out via proton antiport (periplasm) (LEUt3pp)
   H+ [periplasm] + L-Leucine [cytosol] -> H+ [cytosol] + L-Leucine [periplasm]

58. L-lysine transport via ABC system (periplasm) (LYSabcpp), EC 3.6.3.21
   ATP [cytosol] + H2O [cytosol] + L-Lysine [periplasm] -> ADP [cytosol] + H+ [cytosol] + L-Lysine [cytosol] + Phosphate [cytosol]
   Genes: bin1_SPAdes_re_assembly_contigs_fa_30

59. L-lysine transport out via proton antiport (cytoplasm to periplasm) (LYSt3pp)
   H+ [periplasm] + L-Lysine [cytosol] -> H+ [cytosol] + L-Lysine [periplasm]

60. L-methionine transport via ABC system (periplasm) (METabcpp)
   ATP [cytosol] + H2O [cytosol] + L-Methionine [periplasm] -> ADP [cytosol] + H+ [cytosol] + L-Methionine [cytosol] + Phosphate [cytosol]
   Genes: bin1_SPAdes_re_assembly_contigs_fa_30

61. L-methionine tranport out via proton antiport (periplasm) (METt3pp)
   H+ [periplasm] + L-Methionine [cytosol] -> H+ [cytosol] + L-Methionine [periplasm]

62. L-phenylalanine reversible transport via proton symport (periplasm) (PHEt2rpp)
   H+ [periplasm] + L-Phenylalanine [periplasm] -> H+ [cytosol] + L-Phenylalanine [cytosol]
   Genes: bin1_SPAdes_re_assembly_contigs_fa_93

63. L-phenylalanine transport out (periplasm) (PHEtipp)
   L-Phenylalanine [cytosol] -> L-Phenylalanine [periplasm]

64. L-tyrosine reversible transport via proton symport (periplasm) (TYRt2rpp)
   H+ [periplasm] + L-Tyrosine [periplasm] -> H+ [cytosol] + L-Tyrosine [cytosol]
   Genes: bin1_SPAdes_re_assembly_contigs_fa_93

65. L-tyrosine transport out (periplasm) (TYRtipp)
   L-Tyrosine [cytosol] -> L-Tyrosine [periplasm]

66. Uracil transport in via proton symport (periplasm) (URAt2pp)
   H+ [periplasm] + Uracil [periplasm] -> H+ [cytosol] + Uracil [cytosol]
   Genes: bin1_SPAdes_re_assembly_contigs_fa_95

67. Uracil export via facillitated diffusion (periplasm) (URAtpp)
   Uracil [cytosol] -> Uracil [periplasm]

Genes: bin1_SPAdes_re_assembly_contigs_fa_27, bin1_SPAdes_re_assembly_contigs_fa_78, bin1_SPAdes_re_assembly_contigs_fa_82, bin1_SPAdes_re_assembly_contigs_fa_30, bin1_SPAdes_re_assembly_contigs_fa_102, bin1_SPAdes_re_assembly_contigs_fa_41, bin1_SPAdes_re_assembly_contigs_fa_94, bin1_SPAdes_re_assembly_contigs_fa_93, bin1_SPAdes_re_assembly_contigs_fa_110, bin1_SPAdes_re_assembly_contigs_fa_89, bin1_SPAdes_re_assembly_contigs_fa_95